Inositol phosphate metabolism in Listeria monocytogenes SLCC 7179
Subsystem of AGORA 1.03 Listeria monocytogenes SLCC 7179, a genome-scale metabolic model of Listeria monocytogenes SLCC 7179. It holds 9 reactions and 6 genes.

1. Myo-Inositol 1-Phosphatase (MI1PP), EC 3.1.3.25
   H2O + 1D-myo-inositol 1-phosphate(2-) => myo-inositol + phosphate  (cytosol)
   Genes: 879090.7.peg.1052

2. inositol 2 dehydrogenase (INS2D), EC 1.1.1.18
   myo-inositol + NAD+ => 2-Inosose + H+ + NADH  (cytosol)
   Genes: 879090.7.peg.2142

3. 2-Inosose dehydratase (2INSD), EC 4.2.1.44
   2-Inosose => D-2,3-Diketo 4-deoxy-epi-inositol + H2O  (cytosol)
   Genes: 879090.7.peg.2145

4. D-2,3-Diketo 4-deoxy-epi-inositol dehydratase (DKDID), EC 3.7.1
   D-2,3-Diketo 4-deoxy-epi-inositol + H2O => 2-deoxy-5-keto-D-gluconic acid + H+  (cytosol)
   Genes: 879090.7.peg.379

5. 5-deoxy-glucuronate isomerase (EC 5.3.1.-) (5DGCLURI)
   5-Deoxy glucuronic acid <=> 2-deoxy-5-keto-D-gluconic acid  (cytosol)
   Genes: 879090.7.peg.377

6. 2-Deoxy-5-Keto-D-gluconate kinase (D5KGK), EC 2.7.1.92
   ATP + 2-deoxy-5-keto-D-gluconic acid => ADP + 6-phosphonato-5-dehydro-2-deoxy-D-gluconate(3-) + H+  (cytosol)
   Genes: 879090.7.peg.377 and 879090.7.peg.378

7. D-2,3-Dikety 4-deoxy-epi-inisitol dehydratase (DKDID2)
   D-2,3-Diketo 4-deoxy-epi-inositol + H2O => 5-Deoxy glucuronic acid + H+  (cytosol)
   Genes: 879090.7.peg.379

8. Myo-Inositol 3-Phosphatase (MI3PP), EC 3.1.3.25
   H2O + 1D-myo-inositol 3-phosphate(2-) => myo-inositol + phosphate  (cytosol)
   Genes: 879090.7.peg.1052

9. Myo-Inositol 4-Phosphatase (MI4PP), EC 3.1.3.25
   H2O + 1D-myo-inositol 4-phosphate(2-) => myo-inositol + phosphate  (cytosol)
   Genes: 879090.7.peg.1052

Genes: 879090.7.peg.2145, 879090.7.peg.377, 879090.7.peg.378, 879090.7.peg.379, 879090.7.peg.2142, 879090.7.peg.1052